Reactions with no subsystem in Phocaeicola plebeius DSM 17135 (part 5 of 12)
Subsystem of communityA_484018_6_modelXA_742823_3_model (LuisSoares/MMinte), a genome-scale metabolic model of Phocaeicola plebeius DSM 17135. It holds 2013 reactions and 1232 genes.

698. ATP GMP phosphotransferase (modelA_rxn00239_c0)
   ATP + H + GMP ⇌ ADP + GDP  (cytosol_0)
   Genes: (fig|484018.6.peg.3421) or (fig|484018.6.peg.3421)

699. Guanine aminohydrolase (modelA_rxn01225_c0)
   H2O + H + Guanine → NH3 + XAN  (cytosol_0)
   Genes: fig|484018.6.peg.2188

700. S ribosylhomocysteine lyase (modelA_rxn05958_c0)
   S Ribosylhomocysteine → Homocysteine + 4 5 dihydroxy 2 3 pentanedione  (cytosol_0)
   Genes: fig|484018.6.peg.911

701. NADH dehydrogenase menaquinone 8 0 protons (modelA_rxn08971_c0)
   NADH + H + Menaquinone 8 → NAD + Menaquinol 8  (cytosol_0)
   Genes: fig|484018.6.peg.2636

702. Inosine 5 monophosphate phosphohydrolase (modelA_rxn00831_c0)
   H2O + IMP → Phosphate + Inosine  (cytosol_0)
   Genes: (fig|484018.6.peg.39) or (fig|484018.6.peg.2680) or (fig|484018.6.peg.40)

703. IMP 1 2 hydrolase decyclizing (modelA_rxn00832_c0)
   H2O + IMP ⇌ FAICAR  (cytosol_0)
   Genes: ((fig|484018.6.peg.2217) or (fig|484018.6.peg.2220)) and ((fig|484018.6.peg.2217) or (fig|484018.6.peg.2220))

704. R04594 (modelA_rxn03150_c0)
   H2O + alpha Ribazole 5 phosphate → Phosphate + alpha Ribazole  (cytosol_0)
   Genes: unknown gene

705. ATP cobinamide Cobeta adenosyltransferase (modelA_rxn05029_c0)
   ATP + H + Cobinamide → Triphosphate + Adenosyl cobinamide  (cytosol_0)
   Genes: unknown gene

706. R05221 (modelA_rxn03536_c0)
   ATP + Adenosyl cobinamide ⇌ ADP + H + Adenosyl cobinamide phosphate  (cytosol_0)
   Genes: (fig|484018.6.peg.2986) or (fig|484018.6.peg.2120)

707. adenosylcobyric acid R 1 aminopropan 2 yl phosphate ligase (modelA_rxn04384_c0)
   ATP + R 1 Aminopropan 2 yl phosphate + Adenosylcobyric acid ⇌ ADP + Phosphate + H + Adenosyl cobinamide phosphate  (cytosol_0)
   Genes: fig|484018.6.peg.2991

708. R05222 (modelA_rxn03537_c0)
   GTP + Adenosyl cobinamide phosphate ⇌ PPi + H + Adenosylcobinamide GDP  (cytosol_0)
   Genes: fig|484018.6.peg.2986

709. R06558 (modelA_rxn04413_c0)
   GTP + Adenosyl cobinamide ⇌ GDP + H + Adenosyl cobinamide phosphate  (cytosol_0)
   Genes: (fig|484018.6.peg.2986) or (fig|484018.6.peg.2120)

710. adenosylcobyric acid R 1 aminopropan 2 ol ligase ADP forming (modelA_rxn05054_c0)
   ATP + 1 Aminopropan 2 ol + Adenosylcobyric acid ⇌ ADP + Phosphate + H + Adenosyl cobinamide  (cytosol_0)
   Genes: fig|484018.6.peg.2991

711. glucosyltransferase I LPS core synthesis (modelA_rxn08618_c0)
   UDP glucose + inner core oligosaccharide lipid A → UDP + 4 H + glucosyl inner core oligosaccharide lipid A  (cytosol_0)
   Genes: unknown gene

712. galactosyltransferase I LPS core synthesis (modelA_rxn08583_c0)
   UDP glucose + glucosyl inner core oligosaccharide lipid A → UDP + galactosyl glucosyl inner core oligosaccharide lipid A  (cytosol_0)
   Genes: unknown gene

713. glucosyltransferase II LPS core synthesis (modelA_rxn08619_c0)
   UDP glucose + galactosyl glucosyl inner core oligosaccharide lipid A → UDP + glucosyl galactosyl glucosyl inner core oligosaccharide lipid A  (cytosol_0)
   Genes: unknown gene

714. glucosyltransferase III LPS core synthesis (modelA_rxn08620_c0)
   UDP glucose + glucosyl galactosyl glucosyl inner core oligosaccharide lipid A → UDP + glucosyl glucosyl galactosyl glucosyl inner core oligosaccharide lipid A  (cytosol_0)
   Genes: unknown gene

715. heptosyltransferase IV LPS core synthesis (modelA_rxn08713_c0)
   ADP L glycero D manno heptose + glucosyl glucosyl galactosyl glucosyl inner core oligosaccharide lipid A → ADP + core oligosaccharide lipid A  (cytosol_0)
   Genes: unknown gene

716. CMP 3 deoxy D manno oct 2 ulosonate lipid IVA 3 deoxy D manno oct 2 ulosonate transferase (modelA_rxn03182_c0)
   CMP KDO + Lipid IVA → CMP + H + KDO lipid IVA  (cytosol_0)
   Genes: unknown gene

717. ITP cytidine 5 phosphotransferase (modelA_rxn00707_c0)
   ITP + Cytidine ⇌ CMP + H + IDP  (cytosol_0)
   Genes: ((fig|484018.6.peg.1813) or (fig|484018.6.peg.2653) or (fig|484018.6.peg.2853)) or (fig|484018.6.peg.2583)

718. ATP IDP phosphotransferase (modelA_rxn00515_c0)
   ATP + IDP ⇌ ADP + ITP  (cytosol_0)
   Genes: fig|484018.6.peg.3215

719. UDP N acetyl D glucosamine undecaprenyl diphospho N acetylmuramoyl L alanyl gamma D glutamyl meso 2 6 diaminopimeloyl D alanyl D alanine 4 beta N acetylglucosaminlytransferase (modelA_rxn03408_c0)
   UDP N acetylglucosamine + Undecaprenyl diphospho N acetylmuramoyl L alanyl D glutamyl meso 2 6 diaminopimeloyl D alanyl D alanine ⇌ UDP + Undecaprenyl diphospho N acetylmuramoyl N acetylglucosamine L ala D glu meso 2 6 diaminopimeloyl D ala D ala  (cytosol_0)
   Genes: fig|484018.6.peg.1167

720. UDP N acetyl D glucosamine N acetyl alpha D muramyloyl L Ala gamma D Glu L Lys D Ala D Ala diphosphoundecaprenol 4 beta N acetylglucosaminlytransferase (modelA_rxn03933_c0)
   UDP N acetylglucosamine + MurAcoyl L Ala D gamma Glu L Lys D Ala D Ala diphospho undecaprenol ⇌ UDP + Undecaprenyl diphospho N acetylmuramoyl N acetylglucosamine L alanyl gamma D glutamyl L lysyl D alanyl D alanine  (cytosol_0)
   Genes: fig|484018.6.peg.1167

721. S Adenosyl L methionine tRNA uridine 3 3 amino 3 carboxypropyltransferase (modelA_rxn06297_c0)
   S Adenosyl L methionine + tRNA uridine ⇌ 2 H + 5 Methylthioadenosine + tRNA 3 3 amino 3 carboxypropyl uridine  (cytosol_0)
   Genes: fig|484018.6.peg.2851

722. S adenosyl L methionine S adenosyl L methionine 3 amino 3 carboxypropyltransferase (modelA_rxn00055_c0)
   3 S Adenosyl L methionine ⇌ 4 H + 3 5 Methylthioadenosine + Nicotianamine  (cytosol_0)
   Genes: fig|484018.6.peg.141

723. S Adenosyl L methionine hydrolase (modelA_rxn00125_c0)
   H + 5 Methylthioadenosine + L Homoserine → H2O + S Adenosyl L methionine  (cytosol_0)
   Genes: unknown gene

724. S adenosyl L methionine uroporphyrin III C methyltransferase (modelA_rxn02287_c0)
   2 S Adenosyl L methionine + UroporphyrinogenIII → 2 S Adenosyl homocysteine + H + Precorrin 2  (cytosol_0)
   Genes: unknown gene

725. S Adenosyl L methionine uroporphyrin III C methyltransferase (modelA_rxn02774_c0)
   NAD + Precorrin 2 → NADH + 2 H + Sirohydrochlorin  (cytosol_0)
   Genes: unknown gene

726. S Adenosyl L methionine uroporphyrin III C methyltransferase (modelA_rxn02056_c0)
   Sirohydrochlorin + Fe2 → 2 H + Siroheme  (cytosol_0)
   Genes: unknown gene

727. 2 5 Diaminopyrimidine nucleoside triphosphate mutase (modelA_rxn03421_c0)
   2 5 Diaminopyrimidine nucleoside triphosphate ⇌ 2 5 Diamino 6 5 triphosphoryl 3 4 trihydroxy 2 oxopentyl amino 4 oxopyrimidine  (cytosol_0)
   Genes: (fig|484018.6.peg.184) or (fig|484018.6.peg.3485)

728. 2 Amino 4 hydroxy 6 erythro 1 2 3 trihydroxypropyl dihydropteridine triphosphate hydrolase (modelA_rxn03174_c0)
   2 5 Diamino 6 5 triphosphoryl 3 4 trihydroxy 2 oxopentyl amino 4 oxopyrimidine → H2O + 7 8 Dihydroneopterin 3 triphosphate  (cytosol_0)
   Genes: (fig|484018.6.peg.184) or (fig|484018.6.peg.3485)

729. 2 Amino 4 hydroxy 6 erythro 1 2 3 trihydroxypropyl dihydropteridine triphosphate phosphohydrolase alkaline optimum (modelA_rxn03167_c0)
   3 H2O + 7 8 Dihydroneopterin 3 triphosphate → 3 Phosphate + 3 H + Dihydroneopterin  (cytosol_0)
   Genes: (fig|484018.6.peg.1191) or (fig|484018.6.peg.1957)

730. 5 amino 6 D ribitylaminouracil butanedionetransferase (modelA_rxn03080_c0)
   4 1 D Ribitylamino 5 aminouracil + 3 4 dihydroxy 2 butanone4 phosphate ⇌ 2 H2O + Phosphate + H + 6 7 Dimethyl 8 1 D ribityllumazine  (cytosol_0)
   Genes: fig|484018.6.peg.1722

731. 6 7 Dimethyl 8 1 D ribityllumazine 6 7 dimethyl 8 1 D ribityllumazine 2 3 butanediyltransferase (modelA_rxn00048_c0)
   H + 2 6 7 Dimethyl 8 1 D ribityllumazine → Riboflavin + 4 1 D Ribitylamino 5 aminouracil  (cytosol_0)
   Genes: fig|484018.6.peg.1993

732. reduced riboflavin NAD oxidoreductase (modelA_rxn08521_c0)
   NADH + 2 H + Riboflavin ⇌ NAD + Reduced riboflavin  (cytosol_0)
   Genes: fig|484018.6.peg.1742

733. ATP riboflavin 5 phosphotransferase (modelA_rxn00392_c0)
   ATP + Riboflavin ⇌ ADP + FMN + H  (cytosol_0)
   Genes: (fig|484018.6.peg.883) and (fig|484018.6.peg.883)

734. ATP FMN adenylyltransferase (modelA_rxn00122_c0)
   ATP + FMN → PPi + FAD  (cytosol_0)
   Genes: (fig|484018.6.peg.883) and (fig|484018.6.peg.883)

735. D arabinose 5 phosphate aldose ketose isomerase (modelA_rxn01117_c0)
   D Arabinose5 phosphate ⇌ D Ribulose5 phosphate  (cytosol_0)
   Genes: fig|484018.6.peg.1216

736. ATP D ribulose 5 phosphotransferase (modelA_rxn01114_c0)
   ATP + D Ribulose ⇌ ADP + H + D Ribulose5 phosphate  (cytosol_0)
   Genes: fig|484018.6.peg.2120

737. D glucosamine 6 phosphate aminohydrolase ketol isomerizing (modelA_rxn00552_c0)
   H2O + D Glucosamine phosphate → NH3 + D fructose 6 phosphate  (cytosol_0)
   Genes: (fig|484018.6.peg.1772) or (fig|484018.6.peg.1773)

738. ADP D fructose 6 phosphate 1 phosphotransferase (modelA_rxn04043_c0)
   ADP + D fructose 6 phosphate ⇌ AMP + 2 H + D fructose 1 6 bisphosphate  (cytosol_0)
   Genes: (fig|484018.6.peg.3275) or (fig|484018.6.peg.2360)

739. D mannose 6 phosphate aldose ketose isomerase (modelA_rxn00559_c0)
   D mannose 6 phosphate ⇌ D fructose 6 phosphate  (cytosol_0)
   Genes: fig|484018.6.peg.1068

740. D glucose 6 phosphate aldose ketose isomerase (modelA_rxn00558_c0)
   D glucose 6 phosphate ⇌ D fructose 6 phosphate  (cytosol_0)
   Genes: fig|484018.6.peg.1776

741. beta D fructose 2 6 bisphosphate 2 phosphohydrolase (modelA_rxn00550_c0)
   H2O + D Fructose 2 6 bisphosphate ⇌ Phosphate + 2 H + D fructose 6 phosphate  (cytosol_0)
   Genes: (fig|484018.6.peg.39) or (fig|484018.6.peg.2680) or (fig|484018.6.peg.40)

742. D arabino hex 3 ulose 6 phosphate isomerase (modelA_rxn03644_c0)
   D arabino 6 Phospho hex 3 ulose ⇌ D fructose 6 phosphate  (cytosol_0)
   Genes: fig|484018.6.peg.22

743. D Glucosamine 1 phosphate 1 6 phosphomutase (modelA_rxn01485_c0)
   D Glucosamine1 phosphate ⇌ D Glucosamine phosphate  (cytosol_0)
   Genes: fig|484018.6.peg.2761

744. L serine ammonia lyase (modelA_rxn00165_c0)
   L Serine → NH3 + Pyruvate  (cytosol_0)
   Genes: (fig|484018.6.peg.2646) and (fig|484018.6.peg.2646)

745. S 3 methyl 2 oxopentanoate NAD 2 oxidoreductase CoA methylbutanoylating (modelA_rxn02269_c0)
   NAD + CoA + 3MOP → NADH + CO2 + 2 Methylbutyryl CoA  (cytosol_0)
   Genes: unknown gene

746. Sucrose 6 phosphate fructohydrolase (modelA_rxn02760_c0)
   H2O + 6 Phosphosucrose ⇌ D glucose 6 phosphate + D Fructose  (cytosol_0)
   Genes: fig|484018.6.peg.3474

747. myo Inositol 1 phosphate synthase (modelA_rxn00609_c0)
   Inositol 1 phosphate ⇌ D glucose 6 phosphate  (cytosol_0)
   Genes: fig|484018.6.peg.2361

748. alpha D Glucose 6 phosphate ketol isomerase (modelA_rxn01977_c0)
   D glucose 6 phosphate ⇌ beta D Glucose 6 phosphate  (cytosol_0)
   Genes: fig|484018.6.peg.1776

749. beta D Glucose 1 phosphate 1 6 phosphomutase (modelA_rxn01967_c0)
   beta D Glucose 1 phosphate ⇌ beta D Glucose 6 phosphate  (cytosol_0)
   Genes: (fig|484018.6.peg.1775) or (fig|484018.6.peg.1775)

750. alpha D Glucose 1 phosphate 1 6 phosphomutase (modelA_rxn00704_c0)
   Glucose 1 phosphate ⇌ D glucose 6 phosphate  (cytosol_0)
   Genes: (fig|484018.6.peg.2379) or (fig|484018.6.peg.1775)

751. D Glucitol NAD 2 oxidoreductase (modelA_rxn00634_c0)
   NAD + Sorbitol ⇌ NADH + H + D Fructose  (cytosol_0)
   Genes: fig|484018.6.peg.1518

752. melibiose galactohydrolase (modelA_rxn00817_c0)
   H2O + Melibiose ⇌ D Glucose + Galactose  (cytosol_0)
   Genes: (fig|484018.6.peg.3475) or (fig|484018.6.peg.3374)

753. beta glucosidase methyl alpha D glucoside (modelA_rxn09978_c0)
   H2O + alpha Methyl D glucoside ⇌ D Glucose + Methanol  (cytosol_0)
   Genes: (fig|484018.6.peg.3397) or (fig|484018.6.peg.1318)

754. beta glucosidase (modelA_rxn09979_c0)
   H2O + beta Methylglucoside ⇌ D Glucose + Methanol  (cytosol_0)
   Genes: (fig|484018.6.peg.3397) or (fig|484018.6.peg.1318)

755. 1 4 beta D Glucan glucohydrolase (modelA_rxn03488_c0)
   H2O + Cellohexaose ⇌ D Glucose + Cellopentaose  (cytosol_0)
   Genes: fig|484018.6.peg.3382

756. D glucose 1 epimerase (modelA_rxn01171_c0)
   D Glucose ⇌ beta D Glucose  (cytosol_0)
   Genes: (fig|484018.6.peg.2011) or (fig|484018.6.peg.2124)

757. 3 Ketolactose galactohydrolase (modelA_rxn03273_c0)
   H2O + 3 Ketolactose ⇌ beta D Glucose + 3 Keto beta D galactose  (cytosol_0)
   Genes: (fig|484018.6.peg.980) or (fig|484018.6.peg.460) or (fig|484018.6.peg.912) or (fig|484018.6.peg.3320) or (fig|484018.6.peg.1350) or (fig|484018.6.peg.1330) or (fig|484018.6.peg.1641) or (fig|484018.6.peg.1367) or (fig|484018.6.peg.471) or (fig|484018.6.peg.2830) or (fig|484018.6.peg.3286) or (fig|484018.6.peg.984) or (fig|484018.6.peg.3341) or (fig|484018.6.peg.1670) or (fig|484018.6.peg.895) or (fig|484018.6.peg.1214) or (fig|484018.6.peg.1363) or (fig|484018.6.peg.1640) or (fig|484018.6.peg.3290) or (fig|484018.6.peg.3306) or (fig|484018.6.peg.3415) or (fig|484018.6.peg.45) or (fig|484018.6.peg.979) or (fig|484018.6.peg.488) or (fig|484018.6.peg.2133)

758. Cyanoglycoside glucohydrolase (modelA_rxn06823_c0)
   H2O + Cyanoglycoside ⇌ D Glucose + Cyanohydrin  (cytosol_0)
   Genes: fig|484018.6.peg.976

759. Amylomaltase maltohexaose (modelA_rxn08129_c0)
   Maltose + Maltohexaose ⇌ D Glucose + Maltoheptaose  (cytosol_0)
   Genes: fig|484018.6.peg.1157

760. pheophorbide a hydrolase decarboxylating (modelA_rxn13971_c0)
   H2O + Pheophorbide a ⇌ CO2 + Methanol + Pyropheophorbide a  (cytosol_0)
   Genes: (fig|484018.6.peg.3092) or (fig|484018.6.peg.1124) or (fig|484018.6.peg.2804) or (fig|484018.6.peg.1123)

761. Gal beta1 3GalNAc beta1 4Gal beta1 4Glc beta1 1Cer galactohydrolase (modelA_rxn03462_c0)
   H2O + GA1 ⇌ Galactose + GA2  (cytosol_0)
   Genes: (fig|484018.6.peg.980) or (fig|484018.6.peg.460) or (fig|484018.6.peg.912) or (fig|484018.6.peg.3320) or (fig|484018.6.peg.1350) or (fig|484018.6.peg.1330) or (fig|484018.6.peg.1641) or (fig|484018.6.peg.1367) or (fig|484018.6.peg.471) or (fig|484018.6.peg.2830) or (fig|484018.6.peg.3286) or (fig|484018.6.peg.984) or (fig|484018.6.peg.3341) or (fig|484018.6.peg.1670) or (fig|484018.6.peg.895) or (fig|484018.6.peg.1214) or (fig|484018.6.peg.1363) or (fig|484018.6.peg.1640) or (fig|484018.6.peg.3290) or (fig|484018.6.peg.3306) or (fig|484018.6.peg.3415) or (fig|484018.6.peg.45) or (fig|484018.6.peg.979) or (fig|484018.6.peg.488) or (fig|484018.6.peg.2133)

762. ATP D galactose 1 phosphotransferase (modelA_rxn00808_c0)
   ATP + Galactose ⇌ ADP + H + D Galactose 1 phosphate  (cytosol_0)
   Genes: fig|484018.6.peg.2009

763. D Galactosyl N acetyl D galactosaminyl N acetylneuraminyl D galactosyl D glucosylceramide galactohydrolase (modelA_rxn11612_c0)
   H2O + GM1 ⇌ Galactose + GM2  (cytosol_0)
   Genes: (fig|484018.6.peg.980) or (fig|484018.6.peg.460) or (fig|484018.6.peg.912) or (fig|484018.6.peg.3320) or (fig|484018.6.peg.1350) or (fig|484018.6.peg.1330) or (fig|484018.6.peg.1641) or (fig|484018.6.peg.1367) or (fig|484018.6.peg.471) or (fig|484018.6.peg.2830) or (fig|484018.6.peg.3286) or (fig|484018.6.peg.984) or (fig|484018.6.peg.3341) or (fig|484018.6.peg.1670) or (fig|484018.6.peg.895) or (fig|484018.6.peg.1214) or (fig|484018.6.peg.1363) or (fig|484018.6.peg.1640) or (fig|484018.6.peg.3290) or (fig|484018.6.peg.3306) or (fig|484018.6.peg.3415) or (fig|484018.6.peg.45) or (fig|484018.6.peg.979) or (fig|484018.6.peg.488) or (fig|484018.6.peg.2133)

764. R04634 (modelA_rxn06752_c0)
   H2O + GM2 ⇌ Neu5Ac + GA2  (cytosol_0)
   Genes: (fig|484018.6.peg.3397) or (fig|484018.6.peg.1318)

765. Acylneuraminyl hydrolase (modelA_rxn02821_c0)
   Neu5Ac + Cerebroside ⇌ H2O + GM4  (cytosol_0)
   Genes: (fig|484018.6.peg.3397) or (fig|484018.6.peg.1318)

766. R03491 (modelA_rxn06394_c0)
   Neu5Ac + LacCer ⇌ H2O + GM3  (cytosol_0)
   Genes: (fig|484018.6.peg.3397) or (fig|484018.6.peg.1318)

767. R05117 (modelA_rxn03467_c0)
   H2O + GT1b ⇌ Neu5Ac + GD1b  (cytosol_0)
   Genes: (fig|484018.6.peg.3397) or (fig|484018.6.peg.1318)

768. R04650 (modelA_rxn06760_c0)
   Neu5Ac + GM1 ⇌ H2O + GD1a  (cytosol_0)
   Genes: (fig|484018.6.peg.3397) or (fig|484018.6.peg.1318)

769. Acylneuraminyl hydrolase (modelA_rxn03465_c0)
   Neu5Ac + GT1b ⇌ H2O + GQ1  (cytosol_0)
   Genes: (fig|484018.6.peg.3397) or (fig|484018.6.peg.1318)

770. beta D mannoside mannohydrolase (modelA_rxn14256_c0)
   H2O + beta D Mannoside ⇌ D Mannose + ROH  (cytosol_0)
   Genes: fig|484018.6.peg.976

771. cellobiose glucohydrolase (modelA_rxn00020_c0)
   H2O + CELB → 2 beta D Glucose  (cytosol_0)
   Genes: ((fig|484018.6.peg.3397) or (fig|484018.6.peg.1318)) or (fig|484018.6.peg.1532) or (fig|484018.6.peg.976)

772. cellobiose glucohydrolase (modelA_rxn00222_c0)
   H2O + CELB → 2 D Glucose  (cytosol_0)
   Genes: ((fig|484018.6.peg.3397) or (fig|484018.6.peg.1318)) or (fig|484018.6.peg.976) or (fig|484018.6.peg.3382)

773. R06099 (modelA_rxn02409_c0)
   H2O + LacCer ⇌ beta D Galactose + Glucocerebroside  (cytosol_0)
   Genes: (fig|484018.6.peg.980) or (fig|484018.6.peg.460) or (fig|484018.6.peg.912) or (fig|484018.6.peg.3320) or (fig|484018.6.peg.1350) or (fig|484018.6.peg.1330) or (fig|484018.6.peg.1641) or (fig|484018.6.peg.1367) or (fig|484018.6.peg.471) or (fig|484018.6.peg.2830) or (fig|484018.6.peg.3286) or (fig|484018.6.peg.984) or (fig|484018.6.peg.3341) or (fig|484018.6.peg.1670) or (fig|484018.6.peg.895) or (fig|484018.6.peg.1214) or (fig|484018.6.peg.1363) or (fig|484018.6.peg.1640) or (fig|484018.6.peg.3290) or (fig|484018.6.peg.3306) or (fig|484018.6.peg.3415) or (fig|484018.6.peg.45) or (fig|484018.6.peg.979) or (fig|484018.6.peg.488) or (fig|484018.6.peg.2133)

774. ATP CMP phosphotransferase (modelA_rxn00364_c0)
   ATP + CMP + H ⇌ ADP + CDP  (cytosol_0)
   Genes: (fig|484018.6.peg.1813) or (fig|484018.6.peg.2653) or (fig|484018.6.peg.2853)

775. FACOAL160ISO (modelA_rxn05250_c0)
   ATP + CoA + fa6 → PPi + AMP + fa6coa  (cytosol_0)
   Genes: (fig|484018.6.peg.2538) or (fig|484018.6.peg.342) or (fig|484018.6.peg.2537) or (fig|484018.6.peg.2615) or (fig|484018.6.peg.1184)

776. GDP mannose 4 6 hydro lyase GDP 4 dehydro 6 deoxy D mannose forming (modelA_rxn00642_c0)
   GDP mannose → H2O + GDP 4 dehydro D rhamnose  (cytosol_0)
   Genes: fig|484018.6.peg.1484

777. maltose glucohydrolase (modelA_rxn00022_c0)
   H2O + Maltose → 2 D Glucose  (cytosol_0)
   Genes: ((fig|484018.6.peg.2499) or (fig|484018.6.peg.1249) or (fig|484018.6.peg.3487)) or ((fig|484018.6.peg.1182) or (fig|484018.6.peg.844) or (fig|484018.6.peg.1525))

778. UDP apiose apigenin 7 O beta D glucoside 2 O beta D apiofuranosyltransferase (modelA_rxn03120_c0)
   UDP apiose + Cosmetin ⇌ UDP + Apiin  (cytosol_0)
   Genes: fig|484018.6.peg.269

779. R02670 (modelA_rxn11962_c0)
   4 O2 + 2 3 Hydroxyanthranilate ⇌ 2 H2O2 + 2 H + 2 O2 + Cinnavalininate  (cytosol_0)
   Genes: fig|484018.6.peg.1580

780. trans 2 Methyl 5 isopropylhexa 2 5 dienal dehydrogenase (modelA_rxn04271_c0)
   H2O + NAD + trans 2 Methyl 5 isopropylhexa 2 5 dienal ⇌ NADH + 2 H + trans 2 Methyl 5 isopropylhexa 2 5 dienoic acid  (cytosol_0)
   Genes: fig|484018.6.peg.1053

781. DNA replication (modelA_rxn13783_c0)
   → DNA replication  (cytosol_0)
   Genes: (fig|484018.6.peg.260) and (fig|484018.6.peg.1158) and ((fig|484018.6.peg.1477) or (fig|484018.6.peg.3486) or (fig|484018.6.peg.3199) or (fig|484018.6.peg.2238) or (fig|484018.6.peg.1610)) and unknown genes and (fig|484018.6.peg.315) and (fig|484018.6.peg.1204) and unknown genes and (fig|484018.6.peg.3010) and unknown gene and (fig|484018.6.peg.2227) and unknown gene and (fig|484018.6.peg.954) and (fig|484018.6.peg.1219) and (fig|484018.6.peg.1739) and (fig|484018.6.peg.2821) and (fig|484018.6.peg.1990) and ((fig|484018.6.peg.196) or (fig|484018.6.peg.329)) and (fig|484018.6.peg.776) and unknown genes and (fig|484018.6.peg.2841)

782. ATP guanidinoethyyl methyl phosphate phosphotransferase (modelA_rxn03046_c0)
   ATP + Guanidinoethyl methyl phosphate ⇌ ADP + H + N Phosphoguanidinoethyl methyl phosphate  (cytosol_0)
   Genes: (fig|484018.6.peg.1716) or (fig|484018.6.peg.1015)

783. 2 Deoxycytidine 5 monophosphate phosphohydrolase (modelA_rxn01218_c0)
   H2O + dCMP → Phosphate + Deoxycytidine  (cytosol_0)
   Genes: (fig|484018.6.peg.39) or (fig|484018.6.peg.2680) or (fig|484018.6.peg.40)

784. Deoxycytidine aminohydrolase (modelA_rxn01800_c0)
   H2O + H + Deoxycytidine → NH3 + Deoxyuridine  (cytosol_0)
   Genes: (fig|484018.6.peg.2022) or (fig|484018.6.peg.1742)

785. succinate dehyrdogenase (modelA_rxn10126_c0)
   FADH2 + Ubiquinone 8 → FAD + H + Ubiquinol 8  (cytosol_0)
   Genes: (fig|484018.6.peg.949) and (fig|484018.6.peg.950)

786. Creatinine iminohydrolase (modelA_rxn02090_c0)
   H2O + H + Creatinine ⇌ NH3 + N Methylhydantoin  (cytosol_0)
   Genes: fig|484018.6.peg.26

787. ATP nucleoside phosphate phosphotransferase (modelA_rxn05814_c0)
   ATP + Nucleoside phosphate ⇌ ADP + NDP  (cytosol_0)
   Genes: fig|484018.6.peg.3421

788. diacylglycerol kinase n C14 1 (modelA_rxn08296_c0)
   ATP + 1 2 Diacyl sn glycerol ditetradec 7 enoyl ⇌ ADP + 1 2 ditetradec 7 enoyl sn glycerol 3 phosphate  (cytosol_0)
   Genes: fig|484018.6.peg.2599

789. ATP shikimate 3 phosphotransferase (modelA_rxn01739_c0)
   ATP + Shikimate ⇌ ADP + H + 3 phosphoshikimate  (cytosol_0)
   Genes: fig|484018.6.peg.1220

790. LL 2 6 Diaminoheptanedioate 2 epimerase (modelA_rxn01974_c0)
   LL 2 6 Diaminopimelate ⇌ meso 2 6 Diaminopimelate  (cytosol_0)
   Genes: fig|484018.6.peg.1937

791. meso 2 6 diaminoheptanedioate NADP oxidoreductase deaminating (modelA_rxn01991_c0)
   H2O + NADP + meso 2 6 Diaminopimelate ⇌ NADPH + NH3 + H + L 2 Amino 6 oxopimelate  (cytosol_0)
   Genes: fig|484018.6.peg.3467

792. R04336 (modelA_rxn03012_c0)
   L 2 Amino 6 oxopimelate → H2O + H + tetrahydrodipicolinate  (cytosol_0)
   Genes: unknown gene

793. guanosine 3 5 bisdiphosphate 3 diphosphohydrolase (modelA_rxn00242_c0)
   H2O + Guanosine 3 5 bisdiphosphate → PPi + GDP  (cytosol_0)
   Genes: fig|484018.6.peg.2215

794. galactarate hydro lyase 5 dehydro 4 deoxy D glucarate forming (modelA_rxn03887_c0)
   D Mucic acid → H2O + 5 Dehydro 4 deoxy D glucarate  (cytosol_0)
   Genes: (fig|484018.6.peg.1714) or (fig|484018.6.peg.627)

795. R04049 (modelA_rxn02842_c0)
   NAD + 2 Deoxy D gluconate ⇌ NADH + H + 3 Dehydro 2 deoxy D gluconate  (cytosol_0)
   Genes: fig|484018.6.peg.1264

796. 1D myo Inositol 1 phosphate phosphohydrolase (modelA_rxn00881_c0)
   H2O + Inositol 1 phosphate → Phosphate + L Inositol  (cytosol_0)
   Genes: fig|484018.6.peg.3056

797. Hydroxymethylbilane hydro lyasecyclizing (modelA_rxn02264_c0)
   Hydroxymethylbilane ⇌ H2O + UroporphyrinogenIII  (cytosol_0)
   Genes: fig|484018.6.peg.1004

798. R03790 (modelA_rxn02687_c0)
   NAD + R Mandelate ⇌ NADH + H + Benzoylformate  (cytosol_0)
   Genes: fig|484018.6.peg.1053

799. ATP AMP phosphotransferase (modelA_rxn00097_c0)
   ATP + AMP + H ⇌ 2 ADP  (cytosol_0)
   Genes: fig|484018.6.peg.1082

800. dCMP aminohydrolase (modelA_rxn01217_c0)
   H2O + H + dCMP → NH3 + dUMP  (cytosol_0)
   Genes: fig|484018.6.peg.1728

801. Dodecanoyl acyl carrier protein malonyl CoA C acyltransferasedecarboxylating oxoacyl and enoyl reducing (modelA_rxn05324_c0)
   NADH + 2 H + 2E Dodecenoyl acp → NAD + Dodecanoyl ACP  (cytosol_0)
   Genes: fig|484018.6.peg.2790

802. L Histidinol phosphate phosphohydrolase (modelA_rxn02160_c0)
   H2O + L histidinol phosphate → Phosphate + L Histidinol  (cytosol_0)
   Genes: fig|484018.6.peg.2028

803. L Histidinol NAD oxidoreductase (modelA_rxn02159_c0)
   NAD + L Histidinol ⇌ NADH + H + L Histidinal  (cytosol_0)
   Genes: (fig|484018.6.peg.2030) or (fig|484018.6.peg.2030)

804. L histidinal NAD oxidoreductase (modelA_rxn00863_c0)
   H2O + NAD + L Histidinal → NADH + 2 H + L Histidine  (cytosol_0)
   Genes: (fig|484018.6.peg.2030) or (fig|484018.6.peg.2030)

805. NAD dependent threonine 4 phosphate dehydrogenase (modelA_rxn03951_c0)
   NAD + 4 Phosphonooxy threonine ⇌ NADH + H + 2 Amino 3 oxo 4 phosphonooxybutyrate  (cytosol_0)
   Genes: (fig|484018.6.peg.2063) or (fig|484018.6.peg.2063)

806. R07406 (modelA_rxn05116_c0)
   H + 2 Amino 3 oxo 4 phosphonooxybutyrate → CO2 + 3 Amino 2 oxopropyl phosphate  (cytosol_0)
   Genes: fig|484018.6.peg.2063

807. 4 phosphonooxythreonine NAD oxidoreductase (modelA_rxn11663_c0)
   NAD + 4 Phosphonooxy threonine ⇌ NADH + CO2 + 3 Amino 2 oxopropyl phosphate  (cytosol_0)
   Genes: fig|484018.6.peg.2063

808. R06970 (modelA_rxn04779_c0)
   H2O + H + Cyromazine ⇌ NH3 + N Cyclopropylammeline  (cytosol_0)
   Genes: fig|484018.6.peg.1728

809. R06971 (modelA_rxn04780_c0)
   H2O + H + N Cyclopropylammeline ⇌ NH3 + N Cyclopropylammelide  (cytosol_0)
   Genes: fig|484018.6.peg.1728

810. R06972 (modelA_rxn04781_c0)
   H2O + H + N Cyclopropylammelide ⇌ Cyanuric acid + Cyclopropylamine  (cytosol_0)
   Genes: fig|484018.6.peg.1728

811. R08086 (modelA_rxn07875_c0)
   H2O + NAD + Geranial ⇌ NADH + 2 H + Geranic acid  (cytosol_0)
   Genes: fig|484018.6.peg.1053

812. methionyl aminopeptidase (modelA_rxn12638_c0)
   H2O + gly pro L → Glycine + L Proline  (cytosol_0)
   Genes: (fig|484018.6.peg.855) or (fig|484018.6.peg.280)

813. R07418 (modelA_rxn05127_c0)
   H2O + NADP + gamma glutamyl gamma butyraldehyde → NADPH + 2 H + gamma Glutamyl GABA  (cytosol_0)
   Genes: fig|484018.6.peg.1053

814. 2 Deoxyguanosine 5 monophosphate phosphohydrolase (modelA_rxn01445_c0)
   H2O + dGMP → Phosphate + Deoxyguanosine  (cytosol_0)
   Genes: (fig|484018.6.peg.39) or (fig|484018.6.peg.2680) or (fig|484018.6.peg.40)

815. FACOAL150anteiso (modelA_rxn05248_c0)
   ATP + CoA + fa4 → PPi + AMP + fa4coa  (cytosol_0)
   Genes: (fig|484018.6.peg.2538) or (fig|484018.6.peg.342) or (fig|484018.6.peg.2537) or (fig|484018.6.peg.2615) or (fig|484018.6.peg.1184)

816. GTP 7 8 8 9 dihydrolase diphosphate forming (modelA_rxn00300_c0)
   3 H2O + GTP → PPi + Formate + 3 H + 2 5 Diamino 6 5 phosphoribosylamino 4 pyrimidineone  (cytosol_0)
   Genes: fig|484018.6.peg.26

817. 2 5 Diamino 6 hydroxy 4 5 phosphoribosylamino pyrimidine 2 aminohydrolase (modelA_rxn02475_c0)
   H2O + H + 2 5 Diamino 6 5 phosphoribosylamino 4 pyrimidineone → NH3 + 5 Amino 6 5 phosphoribosylaminouracil  (cytosol_0)
   Genes: ((fig|484018.6.peg.829) and (fig|484018.6.peg.829)) or (fig|484018.6.peg.2188)

818. 5 amino 6 5 phosphoribitylaminouracil NADP 1 oxidoreductase (modelA_rxn02474_c0)
   NADP + 5 Amino 6 5 phosphoribitylaminouracil ⇌ NADPH + H + 5 Amino 6 5 phosphoribosylaminouracil  (cytosol_0)
   Genes: (fig|484018.6.peg.829) or (fig|484018.6.peg.829)

819. Sphingomyelin cholinephosphohydrolase (modelA_rxn01844_c0)
   H2O + Sphingomyelin ⇌ H + Ceramide + Phosphocholine  (cytosol_0)
   Genes: fig|484018.6.peg.2680

820. isopentadecanoyl Diacylglycerol kinase (modelA_rxn10256_c0)
   ATP + 1 2 Diisopentadecanoyl sn glycerol ⇌ ADP + 1 2 diisopentadecanoyl sn glycerol 3 phosphate  (cytosol_0)
   Genes: fig|484018.6.peg.2599

821. sn Glycero 3 phosphocholine glycerophosphohydrolase (modelA_rxn00758_c0)
   H2O + Glycerophosphocholine → H + Glycerol 3 phosphate + Choline  (cytosol_0)
   Genes: fig|484018.6.peg.2090

822. R08558 (modelA_rxn12191_c0)
   NADP + Choline ⇌ NADPH + H + Betaine aldehyde  (cytosol_0)
   Genes: (fig|484018.6.peg.1664) or (fig|484018.6.peg.1140) or (fig|484018.6.peg.1644)

823. R08557 (modelA_rxn10770_c0)
   NAD + Choline ⇌ NADH + H + Betaine aldehyde  (cytosol_0)
   Genes: (fig|484018.6.peg.1664) or (fig|484018.6.peg.1140) or (fig|484018.6.peg.1644)

824. R08178 (modelA_rxn11713_c0)
   H2O + alpha Linolenoyl CoA ⇌ CoA + 2 H + Linolenate  (cytosol_0)
   Genes: fig|484018.6.peg.1142

825. D ribose aldose ketose isomerase (modelA_rxn00798_c0)
   D Ribose ⇌ D Ribulose  (cytosol_0)
   Genes: fig|484018.6.peg.3019

826. diacylglycerol kinase n C18 1 (modelA_rxn08300_c0)
   ATP + 1 2 Diacyl sn glycerol dioctadec 11 enoyl ⇌ ADP + 1 2 dioctadec 11 enoyl sn glycerol 3 phosphate  (cytosol_0)
   Genes: fig|484018.6.peg.2599

827. diacylglycerol kinase n C16 0 (modelA_rxn08297_c0)
   ATP + 1 2 Diacyl sn glycerol dihexadecanoyl ⇌ ADP + 1 2 dihexadecanoyl sn glycerol 3 phosphate  (cytosol_0)
   Genes: fig|484018.6.peg.2599

828. 3beta Hydroxyandrost 5 en 17 one 3 sulfate sulfohydrolase (modelA_rxn02444_c0)
   H2O + Dehydroepiandrosterone sulfate ⇌ Sulfate + H + DHA  (cytosol_0)
   Genes: (fig|484018.6.peg.3299) or (fig|484018.6.peg.218)

829. Sulfate adenyltransferase (modelA_rxn09240_c0)
   H2O + ATP + GTP + Sulfate ⇌ Phosphate + PPi + GDP + H + APS  (cytosol_0)
   Genes: (fig|484018.6.peg.1117) and (fig|484018.6.peg.1118)

830. ATP adenylylsulfate 3 phosphotransferase (modelA_rxn00361_c0)
   ATP + APS ⇌ ADP + 3 phosphoadenylylsulfate + H  (cytosol_0)
   Genes: fig|484018.6.peg.1116

831. ATP sulfate adenylyltransferase (modelA_rxn00379_c0)
   ATP + Sulfate ⇌ PPi + APS  (cytosol_0)
   Genes: (fig|484018.6.peg.1117) or (fig|484018.6.peg.1118)

832. Hydrogen sulfide oxidation (modelA_rxn08688_c0)
   Sulfate + H → 2 O2 + H2S  (cytosol_0)
   Genes: unknown gene

833. 14 methyl trans pentadec 2 enoyl ACP NAD oxidoreductase A specific (modelA_rxn05450_c0)
   NADH + H + 14 methyl trans pentadec 2 enoyl ACP → NAD + 14 methyl pentadecanoyl ACP  (cytosol_0)
   Genes: fig|484018.6.peg.2790

834. R08179 (modelA_rxn11714_c0)
   H2O + 5Z 8Z 11Z 14Z 17Z Icosapentaenoyl CoA ⇌ CoA + 2 H + Eicosapentaenoic acid  (cytosol_0)
   Genes: fig|484018.6.peg.1142

835. 10 methyl trans undec 2 enoyl ACP NAD oxidoreductase A specific (modelA_rxn05448_c0)
   NADH + H + 10 methyl trans undec 2 enoyl ACP → NAD + 10 methyl undecanoyl ACP  (cytosol_0)
   Genes: fig|484018.6.peg.2790

836. 6 methyl trans hept 2 enoyl ACP NAD oxidoreductase A specific (modelA_rxn05446_c0)
   NADH + H + 6 methyl trans hept 2 enoyl ACP → NAD + 6 methyl heptanoyl ACP  (cytosol_0)
   Genes: fig|484018.6.peg.2790

837. L threonine O 3 phosphate carboxy lyase (modelA_rxn04385_c0)
   H + L Threonine phosphate → CO2 + R 1 Aminopropan 2 yl phosphate  (cytosol_0)
   Genes: fig|484018.6.peg.2990

838. Phosphatidylcholine sterol O acyltransferase (modelA_rxn06098_c0)
   Sterol + Lecithin ⇌ 2 Lysolecithin + Steryl ester  (cytosol_0)
   Genes: (fig|484018.6.peg.273) or (fig|484018.6.peg.2099)

839. Lysolecithin 2 3 acylmutase (modelA_rxn02391_c0)
   3 Lysolecithin ⇌ 2 Lysolecithin  (cytosol_0)
   Genes: fig|484018.6.peg.2761

840. R04805 (modelA_rxn03282_c0)
   NAD + 5beta Cholestane 3alpha 7alpha 26 triol ⇌ NADH + H + 3alpha 7alpha Dihydroxy 5beta cholestan 26 al  (cytosol_0)
   Genes: (fig|484018.6.peg.1664) or (fig|484018.6.peg.1140) or (fig|484018.6.peg.1644)

841. D xylose aldose ketose isomerase (modelA_rxn01044_c0)
   Xylose ⇌ D Lyxulose  (cytosol_0)
   Genes: (fig|484018.6.peg.22) or (fig|484018.6.peg.1776)

842. R06914 (modelA_rxn04723_c0)
   H2O + NAD + 3 Methylsalicylaldehyde ⇌ NADH + 2 H + 3 Methylsalicylate  (cytosol_0)
   Genes: fig|484018.6.peg.1053

843. RNA transcription (modelA_rxn13784_c0)
   → RNA transcription  (cytosol_0)
   Genes: unknown gene and (fig|484018.6.peg.1996) and (fig|484018.6.peg.1005) and unknown gene and (fig|484018.6.peg.849) and unknown genes and (fig|484018.6.peg.3272) and unknown gene and (fig|484018.6.peg.1550) and (fig|484018.6.peg.3271) and (fig|484018.6.peg.3253)

844. S Tetrahydrocolumbamine oxigen oxidoreductase (modelA_rxn02642_c0)
   2 O2 + H + Isocorypalmine ⇌ 2 H2O2 + Columbamine  (cytosol_0)
   Genes: fig|484018.6.peg.1428

845. Decanoyl acyl carrier protein malonyl CoA C acyltransferasedecarboxylating oxoacyl and enoyl reducing (modelA_rxn05327_c0)
   NADH + 2 H + 2E Decenoyl acp → NAD + Decanoyl ACP  (cytosol_0)
   Genes: fig|484018.6.peg.2790

846. D Glycerate NADP 2 oxidoreductase (modelA_rxn01013_c0)
   NADP + Glycerate ⇌ NADPH + H + Hydroxypyruvate  (cytosol_0)
   Genes: (fig|484018.6.peg.240) or (fig|484018.6.peg.240)

847. D Glycerate NAD 2 oxidoreductase (modelA_rxn01011_c0)
   NAD + Glycerate ⇌ NADH + H + Hydroxypyruvate  (cytosol_0)
   Genes: (fig|484018.6.peg.240) or (fig|484018.6.peg.240) or (fig|484018.6.peg.240)

848. 2 3 Cyclic CMP 3 nucleotidohydrolase (modelA_rxn02762_c0)
   H2O + 2 3 Cyclic CMP → H + 3 CMP  (cytosol_0)
   Genes: fig|484018.6.peg.2680

849. 3 Phospho D erythronate hydro lyase (modelA_rxn02936_c0)
   3 Phospho D erythronate ⇌ H2O + Phosphoenol 4 deoxy 3 tetrulosonate  (cytosol_0)
   Genes: fig|484018.6.peg.1922

850. ATP GDP phosphotransferase (modelA_rxn00237_c0)
   ATP + GDP ⇌ ADP + GTP  (cytosol_0)
   Genes: fig|484018.6.peg.3215

851. formamide hydro lyase cyanide forming (modelA_rxn01023_c0)
   Formamide ⇌ H2O + HCN  (cytosol_0)
   Genes: (fig|484018.6.peg.324) or (fig|484018.6.peg.1642) or (fig|484018.6.peg.3089)

852. 4 imidazolone 5 propanoate amidohydrolase (modelA_rxn01642_c0)
   H2O + H + 4 Imidazolone 5 propanoate → N Formimino L glutamate  (cytosol_0)
   Genes: fig|484018.6.peg.2913

853. Adenosine 5 monophosphate phosphohydrolase (modelA_rxn00132_c0)
   H2O + AMP → Phosphate + Adenosine  (cytosol_0)
   Genes: (fig|484018.6.peg.39) or (fig|484018.6.peg.2680) or (fig|484018.6.peg.40)

854. R05814 (modelA_rxn04052_c0)
   2 H + Cobalt precorrin 8 ⇌ Cobyrinate  (cytosol_0)
   Genes: fig|484018.6.peg.2379

855. alpha N arabinofuranosidase (modelA_rxn09988_c0)
   2 H2O + Arabinan → 3 L Arabinose  (cytosol_0)
   Genes: ((fig|484018.6.peg.1331) or (fig|484018.6.peg.3340)) or (fig|484018.6.peg.2354)

856. ATP L arabinose 1 phosphotransferase (modelA_rxn01287_c0)
   ATP + L Arabinose ⇌ ADP + H + beta L Arabinose 1 phosphate  (cytosol_0)
   Genes: fig|484018.6.peg.1303

857. L Arabinose aldose ketose isomerase (modelA_rxn01292_c0)
   L Arabinose ⇌ L Ribulose  (cytosol_0)
   Genes: (fig|484018.6.peg.2121) or (fig|484018.6.peg.1068)

858. ATP L ribulose 5 phosphotransferase (modelA_rxn01763_c0)
   ATP + L Ribulose ⇌ ADP + H + L ribulose 5 phosphate  (cytosol_0)
   Genes: fig|484018.6.peg.2120

859. L ribulose 5 phosphate 3 epimerase (modelA_rxn02321_c0)
   L ribulose 5 phosphate ⇌ L Xylulose 5 phosphate  (cytosol_0)
   Genes: (fig|484018.6.peg.2011) or (fig|484018.6.peg.2124)

860. Lysophospholipase L1 2 acylglycerophosphotidate n C14 1 periplasm (modelA_rxn08798_c0)
   H2O + 1 tetradec 7 enoyl sn glycerol 3 phosphate → 2 H + Glycerol 3 phosphate + tetradecenoate  (cytosol_0)
   Genes: fig|484018.6.peg.3436

861. N Methylhexanamide amidohydrolase (modelA_rxn02584_c0)
   H2O + N Methylhexanamide ⇌ Methanamine + Hexanoate  (cytosol_0)
   Genes: fig|484018.6.peg.282

862. superoxide superoxide oxidoreductase (modelA_rxn00206_c0)
   2 H + 2 O2 → O2 + H2O2  (cytosol_0)
   Genes: fig|484018.6.peg.3456

863. 5 6 dihydro 5 fluorouracil amidohydrolase (modelA_rxn11755_c0)
   H2O + 5 Fluorodihydrouracil ⇌ H + 2 Fluoro 3 ureidopropionic acid  (cytosol_0)
   Genes: fig|484018.6.peg.2652

864. tetrahydropalmatine oxygen oxidoreductase (modelA_rxn13952_c0)
   2 O2 + H + Tetrahydropalmatine ⇌ 2 H2O2 + Palmatine  (cytosol_0)
   Genes: fig|484018.6.peg.1428

865. GTP 7 8 8 9 dihydrolase (modelA_rxn00299_c0)
   H2O + GTP → Formate + H + 7 8 Dihydroneopterin 3 triphosphate  (cytosol_0)
   Genes: (fig|484018.6.peg.184) or (fig|484018.6.peg.3485)

866. Choline sulfate sulfohydrolase (modelA_rxn00756_c0)
   H2O + Choline sulfate → Sulfate + H + Choline  (cytosol_0)
   Genes: (fig|484018.6.peg.3299) or (fig|484018.6.peg.218)

867. Linoleoyl CoA hydrolase (modelA_rxn11712_c0)
   H2O + Linoleoyl CoA ⇌ CoA + 2 H + Linoleate  (cytosol_0)
   Genes: fig|484018.6.peg.1142

868. 1 phosphatidyl 1D myo inositol 3 4 bisphosphate 4 phosphohydrolase (modelA_rxn07230_c0)
   H2O + 1 Phosphatidyl 1D myo inositol 3 4 bisphosphate ⇌ Phosphate + H + 1 Phosphatidyl 1D myo inositol 3 phosphate  (cytosol_0)
   Genes: fig|484018.6.peg.1114

869. alpha D Hexose 1 phosphate 1 6 phosphomutase (modelA_rxn02379_c0)
   alpha D Hexose 1 phosphate ⇌ alpha D Hexose 6 phosphate  (cytosol_0)
   Genes: fig|484018.6.peg.1775

870. R05649 (modelA_rxn03921_c0)
   H2O + NAD + 1 Hydroxy 2 naphthaldehyde ⇌ NADH + 2 H + 1 Hydroxy 2 naphthoate  (cytosol_0)
   Genes: fig|484018.6.peg.1053

871. R04175 (modelA_rxn02916_c0)
   2 Oxo 6 aminocaproate → H2O + H + delta1 Piperideine 2 carboxylate  (cytosol_0)
   Genes: unknown gene

872. Cytidine 5 monophosphate phosphohydrolase (modelA_rxn00363_c0)
   H2O + CMP → Phosphate + Cytidine  (cytosol_0)
   Genes: (fig|484018.6.peg.39) or (fig|484018.6.peg.2680) or (fig|484018.6.peg.40)

873. GTP cytidine 5 phosphotransferase (modelA_rxn00369_c0)
   GTP + Cytidine ⇌ GDP + CMP + H  (cytosol_0)
   Genes: (fig|484018.6.peg.2034) or (fig|484018.6.peg.3296) or (fig|484018.6.peg.2583)

874. ATP cytidine 5 phosphotransferase (modelA_rxn00365_c0)
   ATP + Cytidine ⇌ ADP + CMP + H  (cytosol_0)
   Genes: (fig|484018.6.peg.2034) or (fig|484018.6.peg.3296) or (fig|484018.6.peg.2583)

875. UTP cytidine 5 phosphotransferase (modelA_rxn00368_c0)
   UTP + Cytidine ⇌ UDP + CMP + H  (cytosol_0)
   Genes: (fig|484018.6.peg.2034) or (fig|484018.6.peg.3296) or (fig|484018.6.peg.2583)

876. Cytidine aminohydrolase (modelA_rxn01368_c0)
   H2O + H + Cytidine → NH3 + Uridine  (cytosol_0)
   Genes: (fig|484018.6.peg.2022) or (fig|484018.6.peg.1742)